1531429.0 (lanl/friendlyNets): Thiamine metabolism
Organism: Berryella intestinalis
8 reactions and 6 genes.
The model file names no subsystems; reactions are grouped by the subsystem or pathway that their identifiers have in BiGG, VMH, KEGG or MetaCyc, so a group may be only a fragment of its pathway.

1. ATP:4-amino-5-hydroxymethyl-2-methylpyrimidine 5-phosphotransferase (rxn02484_c0), EC 2.7.1.49
   Toxopyrimidine + ATP → 4-Amino-5-phosphomethyl-2-methylpyrimidine + ADP + H+  (cytosol)
   Genes: AJC12308.1

2. ATP:4-amino-2-methyl-5-phosphomethylpyrimidine phosphotransferase (rxn03108_c0), EC 2.7.4.7
   ATP + H+ + 4-Amino-5-phosphomethyl-2-methylpyrimidine → ADP + 4-Amino-2-methyl-5-diphosphomethylpyrimidine  (cytosol)
   Genes: AJC12308.1

3. 2-methyl-4-amino-5-hydroxymethylpyrimidine-diphosphate:4-methyl-5-(2-phosphoethyl)-thiazole 2-methyl-4-aminopyridine-5-methenyltransferase (rxn02305_c0), EC 2.5.1.3
   4-Methyl-5--2-phosphoethyl-thiazole + 4-Amino-2-methyl-5-diphosphomethylpyrimidine → Thiamine phosphate + PPi  (cytosol)
   Genes: AJC12099.1

4. thiamine-phosphate diphosphorylase (rxn23042_c0), EC 2.5.1.3
   2-(2-Carboxy-4-methylthiazol-5-yl)ethyl phosphate + 2 H+ + 4-Amino-2-methyl-5-diphosphomethylpyrimidine → CO2 + PPi + Thiamine phosphate  (cytosol)
   Genes: AJC12099.1

5. thiC (gene name) (rxn20643_c0), EC 4.1.99.17
   S-Adenosyl-L-methionine + AIR ⇌ CO + Formate + L-Methionine + H+ + 4-Amino-5-phosphomethyl-2-methylpyrimidine + 5'-Deoxyadenosine  (cytosol)
   Genes: AJC12309.1

6. ATP:thiamine diphosphotransferase (rxn00440_c0), EC 2.7.6.2
   Thiamin + ATP → TPP + AMP + H+  (cytosol)
   Genes: AJC12310.1

7. 1-Deoxy-D-xylulose-5-phosphate pyruvate-lyase (carboxylating) (rxn03909_c0), EC 2.2.1.7
   Pyruvate + H+ + Glyceraldehyde3-phosphate → CO2 + 1-deoxy-D-xylulose5-phosphate  (cytosol)
   Genes: AJC12670.1

8. ATP:4-methyl-5-(2-hydroxyethyl)-thiazole 2-phosphotransferase (rxn03075_c0), EC 2.7.1.50
   4-Methyl-5--2-hydroxyethyl-thiazole + ATP → ADP + H+ + 4-Methyl-5--2-phosphoethyl-thiazole  (cytosol)
   Genes: AJC12101.1